iFap484 (SophiaSantos/DesignOptimizationMicrobialCommunities): tRNA charging
Organism: an organism or community that the file does not name
19 reactions.
The model file names no subsystems; reactions are grouped by the subsystem or pathway that their identifiers have in BiGG, VMH, KEGG or MetaCyc, so a group may be only a fragment of its pathway.

- ATP + tRNA(Met)_R + L-Methionine -> AMP + Diphosphate_H4O7P2 + L-Methionyl-tRNA (Met)_C5H10NOSR in the cytosol. Methionyl-tRNA synthetase (EC 6.1.1.10), no gene assigned.
- 10-Formyltetrahydrofolate + L-Methionyl-tRNA (Met)_C5H10NOSR -> H+ + N-Formylmethionyl-tRNA_C6H9NO2SR + 5,6,7,8-Tetrahydrofolate in the cytosol. Methionyl-tRNA formyltransferase (EC 2.1.2.9), no gene assigned.
- ATP + L-Glutamine + tRNA(Gln)_R -> AMP + L-Glutaminyl-tRNA(Gln)_C5H9N2O2R + Diphosphate_H4O7P2 in the cytosol. Glutaminyl-tRNA synthetase (EC 6.1.1.18), no gene assigned.
- ATP + L-Cysteine + tRNA(Cys)_R -> AMP + L-Cysteinyl-tRNA(Cys)_C3H6NOSR + Diphosphate_H4O7P2 in the cytosol. Cysteinyl-tRNA synthetase (EC 6.1.1.15, 6.1.1.16), no gene assigned.
- L-Tryptophan + ATP + tRNA(Trp)_R -> AMP + Diphosphate_H4O7P2 + L-Tryptophanyl-tRNA(Trp)_C11H11N2OR in the cytosol. Tryptophanyl-tRNA synthetase (EC 6.1.1.2), no gene assigned.
- ATP + L-Serine_C3H7NO3 + tRNA(Ser)_R -> AMP + L-Seryl-tRNA(Ser)_C3H6NO2R + Diphosphate_H4O7P2 in the cytosol. Seryl-tRNA synthetase (EC 6.1.1.11), no gene assigned.
- L-Proline + ATP + tRNA(Pro)_R -> AMP + L-Prolyl-tRNA(Pro)_C5H8NOR + Diphosphate_H4O7P2 in the cytosol. Prolyl-tRNA synthetase (EC 6.1.1.15), no gene assigned.
- ATP + L-Serine_C3H7NO3 + tRNA(SeCys) -> L-Seryl-tRNA(Sec)_C3H6NO2R + AMP + Diphosphate_H4O7P2 in the cytosol. Seryl-tRNA synthetase (selenocystein) (EC 6.1.1.11), no gene assigned.
- L-Asparagine + ATP + tRNA(Asn)_C10H17O10PR2 -> AMP + L-Asparaginyl-tRNA(Asn)_C14H23N2O12PR2 + Diphosphate_H4O7P2 in the cytosol. Asparaginyl-tRNA synthetase (EC 6.1.1.22), no gene assigned.
- tRNA(Val)_R + L-Valine + ATP -> AMP + L-Valyl-tRNA(Val)_C5H10NOR + Diphosphate_H4O7P2 in the cytosol. Valyl-tRNA synthetase (EC 6.1.1.9), no gene assigned.
- ATP + L-Phenylalanine + tRNA(Phe)_R -> AMP + L-Phenylalanyl-tRNA(Phe)_C9H10NOR + Diphosphate_H4O7P2 in the cytosol. Phenylalanyl-tRNA synthetase (EC 6.1.1.20), no gene assigned.
- tRNA(Lys)_R + ATP + L-Lysine -> AMP + L-Lysine-tRNA (Lys)_C6H14N2OR + Diphosphate_H4O7P2 in the cytosol. Lysyl-tRNA synthetase (EC 6.1.1.6), no gene assigned.
- tRNA(Thr)_R + ATP + L-Threonine -> AMP + L-Threonyl-tRNA(Thr)_C4H8NO2R + Diphosphate_H4O7P2 in the cytosol. Threonyl-tRNA synthetase (EC 6.1.1.3), no gene assigned.
- L-Alanine + ATP + tRNA(Ala)_R -> AMP + L-Alanyl-tRNA(Ala)_C3H6NOR + Diphosphate_H4O7P2 in the cytosol. Alanyl-tRNA synthetase (EC 6.1.1.7), no gene assigned.
- L-Arginine + tRNA(Arg)_R + ATP -> AMP + L-Arginyl-tRNA(Arg)_C6H14N4OR + Diphosphate_H4O7P2 in the cytosol. Arginyl-tRNA synthetase (EC 6.1.1.19), no gene assigned.
- tRNA(Ile)_R + ATP + L-Isoleucine_C6H13NO2 -> AMP + L-Isoleucyl-tRNA(Ile)_C6H12NOR + Diphosphate_H4O7P2 in the cytosol. Isoleucyl-tRNA synthetase (EC 6.1.1.5), no gene assigned.
- L-Tyrosine + ATP + tRNA(Tyr)_R -> AMP + Diphosphate_H4O7P2 + L-Tyrosyl-tRNA(Tyr)_C9H10NO2R in the cytosol. Tyrosyl-tRNA synthetase (EC 6.1.1.1), no gene assigned.
- tRNA(Leu)_R + ATP + L-Leucine -> AMP + L-Leucyl-tRNA(Leu)_C6H12NOR + Diphosphate_H4O7P2 in the cytosol. Leucyl-tRNA synthetase (EC 6.1.1.4), no gene assigned.
- tRNA(His)_R + ATP + L-Histidine -> AMP + Diphosphate_H4O7P2 + L-Histidyl-tRNA(His)_C6H8N3OR in the cytosol. Histidyl-tRNA synthetase (EC 6.1.1.21), no gene assigned.